Cytophaga hutchinsonii ATCC 33406 SEED model (ModelSEED/ProjectNotebooks): NAD and NADP cofactor biosynthesis global
Organism: Cytophaga hutchinsonii ATCC 33406
12 reactions and 10 genes.

- H2O + ADPribose -> AMP + ribose-5-phosphate in the cytosol. ADPribose ribophosphohydrolase (EC 3.6.1.13), encoded by peg.2710.
- NADPH + O2 + H+ + L-Kynurenine -> H2O + NADP + 3-Hydroxy-L-kynurenine in the cytosol. L-Kynurenine,NADPH:oxygen oxidoreductase (3-hydroxylating) (EC 1.14.13.9), encoded by peg.3223.
- H2O + 3-Hydroxy-L-kynurenine -> L-Alanine + H+ + 3-Hydroxyanthranilate in the cytosol. 3-Hydroxy-L-kynurenine hydrolase (EC 3.7.1.3), encoded by peg.3224.
- O2 + 3-Hydroxyanthranilate -> H+ + 2-Amino-3-carboxymuconate semialdehyde in the cytosol. 3-Hydroxyanthranilate:oxygen 3,4-oxidoreductase (decyclizing) (EC 1.13.11.6), encoded by peg.3225.
- 2-Amino-3-carboxymuconate semialdehyde -> H2O + Quinolinate in the cytosol. rxn02989, encoded by peg.3225.
- 2 H+ + PRPP + Quinolinate -> CO2 + PPi + Nicotinate ribonucleotide in the cytosol. Nicotinate-nucleotide:pyrophosphate phosphoribosyltransferase (EC 2.4.2.19), encoded by peg.3556.
- ATP + Nicotinate ribonucleotide <-> PPi + Deamido-NAD in the cytosol. ATP:nicotinamide-nucleotide adenylyltransferase (EC 2.7.7.1), encoded by peg.570.
- ATP + NH3 + Deamido-NAD -> NAD + PPi + AMP in the cytosol. Deamino-NAD+:ammonia ligase (AMP-forming) (EC 6.3.1.5), encoded by peg.2323.
- H2O + ATP + L-Glutamine + Deamido-NAD -> NAD + PPi + AMP + L-Glutamate in the cytosol. Deamido-NAD+:L-glutamine amido-ligase (AMP-forming) (EC 6.3.5.1), encoded by peg.2323.
- ATP + NAD <-> NADP + ADP in the cytosol. ATP:NAD+ 2'-phosphotransferase (EC 2.7.1.23), encoded by peg.3249.
- PPi + Nicotinamide ribonucleotide <-> H+ + PRPP + Nicotinamide in the cytosol. Nicotinamide-nucleotide:pyrophosphate (EC 2.4.2.12), encoded by peg.2330.
- O2 + L-Tryptophan -> N-Formylkynurenine in the cytosol. L-tryptophan:oxygen 2,3-oxidoreductase (decyclizing) (EC 1.13.11.11), encoded by peg.1341.

Genes: peg.3225, peg.2710, peg.3224, peg.3223, peg.3556, peg.2323, peg.3249, peg.2330, peg.570, peg.1341